One subsystem of iGC535_input (zoey-rw/soil_microbe_GEMs), a genome-scale metabolic model of an organism or community that the file does not name: 4 reactions and 1 gene.
The model file names no subsystems; reactions are grouped by the subsystem or pathway that their identifiers have in BiGG, VMH, KEGG or MetaCyc, so a group may be only a fragment of its pathway.

1. NADH hydratase
   H2O + Nicotinamide adenine dinucleotide - reduced => (R)-NADHX  (cytosol)
   Genes: ALW85_RS01725 (can also be spontaneous)

2. NADH hydratase
   H2O + Nicotinamide adenine dinucleotide - reduced => Adenosine 5'-(3-{5-[(2S)-5-carbamoyl-2-hydroxy-3,4-dihydropyridin-1-yl]-5-deoxy-?-D-ribofuranosyl} dihydrogen diphosphate)  (cytosol)
   Genes: ALW85_RS01725 (can also be spontaneous)

3. NADPH hydratase
   H2O + Nicotinamide adenine dinucleotide phosphate - reduced => (R)-NADPHX  (cytosol)
   Genes: ALW85_RS01725 (can also be spontaneous)

4. NADPH hydratase
   H2O + Nicotinamide adenine dinucleotide phosphate - reduced => (S)-NADPHX  (cytosol)
   Genes: ALW85_RS01725 (can also be spontaneous)

Subsystem: Metabolite Repair